One subsystem of Generated from the BioCyc Pathway/Genome Database Methylococcus capsulatus Bath (xinlia/BuildGEM), a genome-scale metabolic model of an organism or community that the file does not name: 3 reactions and 2 genes.
The model file names no subsystems; reactions are grouped by the subsystem or pathway that their identifiers have in BiGG, VMH, KEGG or MetaCyc, so a group may be only a fragment of its pathway.

1. 7-dehydroesmosterol reductase, EC 1.3.1.72
   7-dehydrodesmosterol + H+ + NADPH → 7-dehydrocholesterol + NADP+  (CCO-CYTOSOL)
   Genes: MCA1404

2. Zymosterol reductase, EC 1.3.1.72
   H+ + NADPH + zymosterol → NADP+ + zymostenol  (CCO-CYTOSOL)
   Genes: MCA1404

3. Isopentenyl-diphosphate synthase, EC 1.17.1.2
   H2O + 3-methylbut-3-en-1-yl diphosphate + NADP+ → (E)-4-hydroxy-3-methylbut-2-en-1-yl diphosphate + H+ + NADPH  (CCO-CYTOSOL)
   Genes: MCA1815

Subsystem: Biosynthesis of steroids